Terpenoid backbone biosynthesis in an organism or community that the file does not name
Subsystem of bin26_SPAdes_re-assembly_contigs.fa_assembly.RAST.mdl (vicru93/Community-scale-metabolic-modelling-in-AD), a genome-scale metabolic model of an organism or community that the file does not name. It holds 9 reactions and 11 genes.
The model file names no subsystems; reactions are grouped by the subsystem or pathway that their identifiers have in BiGG, VMH, KEGG or MetaCyc, so a group may be only a fragment of its pathway.

1. 1-Deoxy-D-xylulose-5-phosphate isomeroreductase, EC 1.1.1.267
   NADP + 2-C-methyl-D-erythritol4-phosphate <=> NADPH + H+ + 1-deoxy-D-xylulose5-phosphate  (cytosol)
   Genes: bin26_SPAdes_re-assembly_contigs.fa_assembly.RAST.CDS.1520 and bin26_SPAdes_re-assembly_contigs.fa_assembly.RAST.CDS.1520_mRNA

2. 1-hydroxy-2-methyl-2-(E)-butenyl 4-diphosphate reductase (dmpp), EC 1.17.1.2
   NADH + H+ + 1-Hydroxy-2-methyl-2-butenyl 4-diphosphate => H2O + NAD + DMAPP  (cytosol)
   Genes: bin26_SPAdes_re-assembly_contigs.fa_assembly.RAST.CDS.2129

3. Dimethylallyl-diphosphate:isopentenyl-diphosphate, EC 2.5.1.1
   Isopentenyldiphosphate + DMAPP => PPi + H+ + Geranyldiphosphate  (cytosol)

4. Geranyl-diphosphate:isopentenyl-diphosphate geranyltrans-transferase, EC 2.5.1.10
   Isopentenyldiphosphate + Geranyldiphosphate => PPi + H+ + Farnesyldiphosphate  (cytosol)
   Genes: bin26_SPAdes_re-assembly_contigs.fa_assembly.RAST.CDS.1373 and bin26_SPAdes_re-assembly_contigs.fa_assembly.RAST.CDS.1373_mRNA

5. (2E,6E)-farnesyl-diphosphate:isopentenyl-diphosphate farnesyltranstransferase (adding 4 isopentenyl units), EC 2.5.1.30
   4 Isopentenyldiphosphate + Farnesyldiphosphate => 4 PPi + 4 H+ + all-trans-Heptaprenyl diphosphate  (cytosol)
   Genes: bin26_SPAdes_re-assembly_contigs.fa_assembly.RAST.CDS.2135 and bin26_SPAdes_re-assembly_contigs.fa_assembly.RAST.CDS.2135_mRNA

6. isopentenyl-diphosphate:NAD(P)+ oxidoreductase, EC 1.17.1.2
   NADPH + H+ + 1-Hydroxy-2-methyl-2-butenyl 4-diphosphate => H2O + NADP + Isopentenyldiphosphate  (cytosol)
   Genes: bin26_SPAdes_re-assembly_contigs.fa_assembly.RAST.CDS.2129

7. CTP: 2-C-Methyl-D-erythritol 4-phosphate cytidylyltransferase, EC 2.7.7.60
   CTP + 2-C-methyl-D-erythritol4-phosphate => PPi + 4--cytidine5-diphospho-2-C-methyl-D-erythritol  (cytosol)

8. ATP:4-(Cytidine 5'-diphospho)-2-C-methyl-D-erythritol 2-phosphotransferase, EC 2.7.1.148
   ATP + 4--cytidine5-diphospho-2-C-methyl-D-erythritol => ADP + H+ + 2-phospho-4--cytidine5-diphospho-2-C-methyl-D-erythritol  (cytosol)
   Genes: bin26_SPAdes_re-assembly_contigs.fa_assembly.RAST.CDS.39_mRNA and bin26_SPAdes_re-assembly_contigs.fa_assembly.RAST.CDS.39

9. 2-Phospho-4-(cytidine 5'-diphospho)-2-C-methyl-D-erythritol CMP-lyase (cyclizing), EC 4.6.1.12
   2-phospho-4--cytidine5-diphospho-2-C-methyl-D-erythritol <=> CMP + 2-C-methyl-D-erythritol2-4-cyclodiphosphate  (cytosol)
   Genes: bin26_SPAdes_re-assembly_contigs.fa_assembly.RAST.CDS.1765_mRNA and bin26_SPAdes_re-assembly_contigs.fa_assembly.RAST.CDS.1765

Genes: bin26_SPAdes_re-assembly_contigs.fa_assembly.RAST.CDS.1520, bin26_SPAdes_re-assembly_contigs.fa_assembly.RAST.CDS.1520_mRNA, bin26_SPAdes_re-assembly_contigs.fa_assembly.RAST.CDS.1765_mRNA, bin26_SPAdes_re-assembly_contigs.fa_assembly.RAST.CDS.1765, bin26_SPAdes_re-assembly_contigs.fa_assembly.RAST.CDS.39_mRNA, bin26_SPAdes_re-assembly_contigs.fa_assembly.RAST.CDS.39, bin26_SPAdes_re-assembly_contigs.fa_assembly.RAST.CDS.2129, bin26_SPAdes_re-assembly_contigs.fa_assembly.RAST.CDS.1373, bin26_SPAdes_re-assembly_contigs.fa_assembly.RAST.CDS.1373_mRNA, bin26_SPAdes_re-assembly_contigs.fa_assembly.RAST.CDS.2135, bin26_SPAdes_re-assembly_contigs.fa_assembly.RAST.CDS.2135_mRNA